Model Exported from COBRA Toolbox (emilpaulitz/PCM): Tryptophan metabolism
Organism: an organism or community that the file does not name
8 reactions and 38 genes.

1. serotonin O-methyltransferase (R02912), EC 2.1.1.-
   Serotonin + 5-Methyltetrahydrofolate → 2 H+, proton + 5,6,7,8-Tetrahydrofolate + 5-Methoxytryptamine  (chloroplast)
   Genes: lcl_NC_029267.1_prot_XP_015619521.1_2337 or lcl_NC_029267.1_prot_XP_015619522.1_2336
   Note: Imported from aragem model, gpr from Uniprot

2. 2-oxoadipate dehydrogenase complex (R01933), EC 1.2.1.-
   NAD+ + CoA + 3 H+, proton + 2-Oxoadipate → NADH + CO2, carbon dioxide + Glutaryl-CoA  (chloroplast)
   Genes: lcl_NC_029257.1_prot_XP_015627707.1_763 or lcl_NC_029258.1_prot_XP_015630808.1_345 or lcl_NC_029259.1_prot_XP_015635988.1_1617 or lcl_NC_029261.1_prot_XP_015641029.1_2827
   Note: Imported from aragem model, gpr from Uniprot

3. acetyl-CoA:acetyl-CoA C-acetyltransferase (R00238), EC 2.3.1.16, 2.3.1.9
   2 [FA0705] CoA 2:0 [Acetyl coenzyme A] + 4 H+, proton ⇌ CoA + Acetoacetyl-CoA  (chloroplast)
   Genes: lcl_NC_029264.1_prot_XP_015651167.1_205
   Note: Evidence and GPR from Uniprot or BRENDA

4. indole-3-acetamide amidohydrolase (R03096), EC 3.5.1.4
   H2O, water + H+, proton + (Indol-3-yl)acetamide → Ammonia + Indole-3-acetate  (chloroplast)
   Genes: GRMZM2G022192_T01.CDS or GRMZM5G819320_T01.CDS or GRMZM2G022192_T03.CDS or GRMZM5G819320_T02.CDS or GRMZM2G022192_T02.CDS or GRMZM2G443495_T02.CDS or GRMZM2G053466_T07.CDS or GRMZM2G169087_T01.CDS or GRMZM2G117614_T01.CDS or GRMZM2G053466_T08.CDS or GRMZM2G117614_T04.CDS or GRMZM2G111309_T01.CDS or GRMZM2G053466_T04.CDS or GRMZM2G443495_T04.CDS or GRMZM2G443495_T05.CDS or GRMZM2G159542_T02.CDS or GRMZM2G117614_T03.CDS or GRMZM2G443495_T01.CDS or GRMZM2G053466_T03.CDS or GRMZM2G159542_T01.CDS or GRMZM2G053466_T01.CDS or GRMZM2G053466_T02.CDS or GRMZM2G103825_T01.CDS or GRMZM2G023023_T01.CDS or GRMZM2G053466_T06.CDS or GRMZM2G443495_T03.CDS or GRMZM2G117614_T02.CDS or GRMZM2G053466_T05.CDS
   Note: Evidence and GPR from Uniprot or BRENDA

5. acetyl-CoA:aralkylamine N-acetyltransferase (R02911), EC 2.3.1.87
   [FA0705] CoA 2:0 [Acetyl coenzyme A] + Serotonin → CoA + N-Acetylserotonin  (chloroplast)
   Genes: LOC4339123
   Note: Imported from aragem model, gpr from Uniprot

6. S-adenosyl-L-homocysteine:N-acetylserotonin O-methyltransferase (R03130), EC 2.1.1.4
   S-Adenosylmethionine + N-Acetylserotonin → Adenosylhomocysteine + H+, proton + Melatonin  (chloroplast)
   Genes: lcl_NC_029262.1_prot_XP_015645234.1_1020
   Note: Imported from aragem model, gpr from Uniprot

7. rxn01931 (R02669), EC 4.1.1.-
   3-Hydroxyanthranilate → CO2, carbon dioxide + 2-Aminophenol  (chloroplast)
   Genes: lcl_NC_001320.1_prot_NP_039391.1_33
   Note: Imported from aragem model, gpr from Uniprot

8. 5-hydroxyindoleacetaldehyde:oxygen oxidoreductase (R04904), EC 1.2.3.1
   H2O, water + O2, oxygen + 5-Hydroxyindoleacetaldehyde → Hydrogen peroxide + 5-Hydroxyindoleacetate  (chloroplast)
   Genes: unknown gene
   Note: Evidence and GPR from Uniprot or BRENDA

Genes: lcl_NC_029257.1_prot_XP_015627707.1_763, lcl_NC_029258.1_prot_XP_015630808.1_345, lcl_NC_029259.1_prot_XP_015635988.1_1617, lcl_NC_029261.1_prot_XP_015641029.1_2827, lcl_NC_029267.1_prot_XP_015619521.1_2337, lcl_NC_029267.1_prot_XP_015619522.1_2336, lcl_NC_029262.1_prot_XP_015645234.1_1020, LOC4339123, lcl_NC_001320.1_prot_NP_039391.1_33, lcl_NC_029264.1_prot_XP_015651167.1_205, GRMZM2G022192_T01.CDS, GRMZM5G819320_T01.CDS, GRMZM2G022192_T03.CDS, GRMZM5G819320_T02.CDS, GRMZM2G022192_T02.CDS, GRMZM2G443495_T02.CDS, GRMZM2G053466_T07.CDS, GRMZM2G169087_T01.CDS, GRMZM2G117614_T01.CDS, GRMZM2G053466_T08.CDS, GRMZM2G117614_T04.CDS, GRMZM2G111309_T01.CDS, GRMZM2G053466_T04.CDS, GRMZM2G443495_T04.CDS, GRMZM2G443495_T05.CDS, GRMZM2G159542_T02.CDS, GRMZM2G117614_T03.CDS, GRMZM2G443495_T01.CDS, GRMZM2G053466_T03.CDS, GRMZM2G159542_T01.CDS, GRMZM2G053466_T01.CDS, GRMZM2G053466_T02.CDS, GRMZM2G103825_T01.CDS, GRMZM2G023023_T01.CDS, GRMZM2G053466_T06.CDS, GRMZM2G443495_T03.CDS, GRMZM2G117614_T02.CDS, GRMZM2G053466_T05.CDS